SGB_006 (petemeng/metagenomics-best-practices): L-isoleucine biosynthesis V
Organism: an organism or community that the file does not name
6 reactions and 5 genes.

1. Acetate:CoA ligase (AMP-forming), EC 6.2.1.1
   ATP + CoA + Acetate => PPi + H+ + AMP + Acetyl-CoA  (cytosol)
   Genes: SGB_006__k141_45907_3 or SGB_006__k141_55120_1

2. ATP:acetate adenylyltransferase, EC 6.2.1.1
   ATP + Acetate => PPi + Acetyl adenylate  (cytosol)
   Genes: SGB_006__k141_45907_3 or SGB_006__k141_55120_1

3. acetyl adenylate:CoA acetyltransferase, EC 6.2.1.1
   CoA + Acetyl adenylate => H+ + AMP + Acetyl-CoA  (cytosol)
   Genes: SGB_006__k141_45907_3 or SGB_006__k141_55120_1

4. L-Leucine:2-oxoglutarate aminotransferase, EC 2.6.1.6, 2.6.1.42
   2-Oxoglutarate + L-Leucine <=> L-Glutamate + 4MOP  (cytosol)
   Genes: SGB_006__k141_12760_2 or SGB_006__k141_36432_2 or SGB_006__k141_54292_2

5. L-Valine:2-oxoglutarate aminotransferase, EC 2.6.1.6, 2.6.1.42
   2-Oxoglutarate + L-Valine <=> L-Glutamate + 3-Methyl-2-oxobutanoate  (cytosol)
   Genes: SGB_006__k141_12760_2 or SGB_006__k141_36432_2 or SGB_006__k141_54292_2

6. L-Isoleucine:2-oxoglutarate aminotransferase, EC 2.6.1.6, 2.6.1.42
   2-Oxoglutarate + L-Isoleucine <=> L-Glutamate + 3MOP  (cytosol)
   Genes: SGB_006__k141_12760_2 or SGB_006__k141_36432_2 or SGB_006__k141_54292_2

Genes: SGB_006__k141_45907_3, SGB_006__k141_55120_1, SGB_006__k141_12760_2, SGB_006__k141_36432_2, SGB_006__k141_54292_2